Acidaminococcus sp. D21 (cgj-tang/MAMBO_MCMC_run): Lipopolysaccharide Biosynthesis / Recycling
Organism: Acidaminococcus intestini
15 reactions and 16 genes.
The model file names no subsystems; reactions are grouped by the subsystem or pathway that their identifiers have in BiGG, VMH, KEGG or MetaCyc, so a group may be only a fragment of its pathway.

reaction | equation | compartment | EC | gene rule | PMID
Endotoxin Synthesis (lauroyl transferase) | Dodecanoyl-ACP (n-C12:0ACP) + KDO(2)-lipid IV(A) => acyl carrier protein + KDO(2)-lipid IV(A) with laurate | cytosol | 2.3.1.- | 0000000.0.peg.1185 [g166] or 0000000.0.peg.2030 [g167] | -
UDP-N-acetylglucosamine acyltransferase | (R)-3-Hydroxytetradecanoyl-[acyl-carrier protein] + UDP-N-acetyl-alpha-D-glucosamine(2-) <=> acyl carrier protein + UDP-3-O-(3-hydroxytetradecanoyl)-N-acetylglucosamine | cytosol | 2.3.1.129 | 0000000.0.peg.2027 [g448] | -
UDP-3-O-acetylglucosamine deacetylase | H2O + UDP-3-O-(3-hydroxytetradecanoyl)-N-acetylglucosamine => acetate + UDP-3-O-(3-hydroxytetradecanoyl)-D-glucosamine | cytosol | 3.5.1.108 | 0000000.0.peg.2029 [g462] | -
UDP-3-O-(3-hydroxymyristoyl)glucosamine acyltransferase | (R)-3-Hydroxytetradecanoyl-[acyl-carrier protein] + UDP-3-O-(3-hydroxytetradecanoyl)-D-glucosamine => acyl carrier protein + H+ + UDP-2,3-bis(3-hydroxytetradecanoyl)glucosamine | cytosol | 2.3.1.191 | 0000000.0.peg.2032 [g441] | -
Lipid A disaccaride synthase | 2,3-Bis(3-hydroxytetradecanoyl)-beta-D-glucosaminyl 1-phosphate + UDP-2,3-bis(3-hydroxytetradecanoyl)glucosamine => H+ + Lipid A Disaccharide + UDP | cytosol | 2.4.1.182 | 0000000.0.peg.1193 [g292] | -
Tetraacyldisaccharide 4kinase | ATP + Lipid A Disaccharide => ADP + H+ + 2,3,23-Tetrakis(beta-hydroxymyristoyl)-D-glucosaminyl-1,6-beta-D-glucosamine 1,4-bisphosphate | cytosol | 2.7.1.130 | 0000000.0.peg.1190 [g424] | -
glucosyltransferase III (LPS core synthesis) | glucosyl-galactosyl-glucosyl-inner core oligosaccharide lipid A + UDPglucose => glucosyl-glucosyl-galactosyl-glucosyl-inner core oligosaccharide lipid A + H+ + UDP | cytosol | 2.4.1.- | 0000000.0.peg.1235 [g203] | -
D-glycero-D-manno-heptose 7-phosphate kinase | ATP + D-Glycero-D-manno-heptose 7-phosphate => ADP + D-Glycero-D-manno-heptose 1,7-bisphosphate + H+ | cytosol | 2.7.1.167, 2.7.7.70 | 0000000.0.peg.327 [g228] | -
D-glycero-D-manno-heptose 1,7-bisphosphate phosphatase | D-Glycero-D-manno-heptose 1,7-bisphosphate + H2O => D-Glycero-D-manno-heptose 1-phosphate + phosphate | cytosol | 3.1.3.82, 3.1.3.83 | 0000000.0.peg.325 [g229] | -
D-glycero-D-manno-hepose 1-phosphate adenyltransferase | ATP + D-Glycero-D-manno-heptose 1-phosphate + H+ => ADP-D-glycero-D-manno-heptose + Diphosphate | cytosol | 2.7.1.167, 2.7.7.70 | 0000000.0.peg.327 [g228] | -
ADP-D-glycero-D-manno-heptose epimerase | ADP-D-glycero-D-manno-heptose => ADP-L-glycero-D-manno-heptose | cytosol | 5.1.3.20 | 0000000.0.peg.326 [g47] | -
heptosyltransferase I (LPS core synthesis) | ADP-L-glycero-D-manno-heptose + KDO(2)-lipid (A) => ADP + H+ + heptosyl-kdo2-lipidA | cytosol | 2.4.1.- | 0000000.0.peg.324 [g236] | -
heptosyltransferase II (LPS core synthesis) | ADP-L-glycero-D-manno-heptose + heptosyl-kdo2-lipidA => ADP + H+ + heptosyl-heptosyl-kdo2-lipidA | cytosol | 2.4.1.- | 0000000.0.peg.1236 [g237] or 0000000.0.peg.322 [g238] | -
3-deoxy-manno-octulosonate-8-phosphatase | H2O + 3-Deoxy-D-manno-octulosonate 8-phosphate => 3-Deoxy-D-manno-2-octulosonate + phosphate | cytosol | 3.1.3.45 | 0000000.0.peg.1186 [g280] | -
3-deoxy-manno-octulosonate cytidylyltransferase | CTP + 3-Deoxy-D-manno-2-octulosonate => CMP-3-deoxy-D-manno-octulosonate + Diphosphate | cytosol | 2.7.7.38 | 0000000.0.peg.1189 [g279] | -